Mycolic acid biosynthesis - Wolbachia endosymbiont of Brugia pahangi
KEGG pathway web00074
Organism: Wolbachia endosymbiont of Brugia pahangi (Prokaryotes > Bacteria > Alphaproteobacteria > Wolbachia)
Derived from the reference map by orthology, which does not show that the pathway is active here.
Class: Metabolism > Lipid metabolism

Reactions
* Malonyl-CoA + Acyl-carrier protein => Malonyl-[acyl-carrier protein]. Malonyl-CoA + Acyl-carrier protein <=> CoA + Malonyl-[acyl-carrier protein] (R01626, EC 2.3.1.39). Catalysed by [acyl-carrier-protein] S-malonyltransferase: fabD (WBP_0349).
* Apo-[acyl-carrier protein] => Acyl-carrier protein. CoA + Apo-[acyl-carrier protein] <=> Adenosine 3',5'-bisphosphate + Acyl-carrier protein (R01625, EC 2.7.8.7). Catalysed by holo-[acyl-carrier protein] synthase: acpS (WBP_0972).

Other genes on the map
* acpP (WBP_0880): acyl carrier protein [K02078]
